# Carbon metabolism - Gordonia abscondita MP11Mi
KEGG pathway gabs01200
Organism: Gordonia abscondita MP11Mi
Derived from the reference map by orthology, which does not show that the pathway is active here.
Only part of this genome's gene assignments is listed here.
Class: Pathway map

[Glycolysis, core module involving three-carbon compounds (module M00002, partly present)]
(1) Glycerone phosphate <=> D-Glyceraldehyde 3-phosphate. D-Glyceraldehyde 3-phosphate <=> Glycerone phosphate (R01015, EC 5.3.1.1). Catalysed by triosephosphate isomerase (TIM): tpiA (MP11Mi_32950).
(2) D-Glyceraldehyde 3-phosphate <=> 3-Phospho-D-glyceroyl phosphate. D-Glyceraldehyde 3-phosphate + Orthophosphate + NAD+ <=> 3-Phospho-D-glyceroyl phosphate + NADH + H+ (R01061, EC 1.2.1.12). Catalysed by glyceraldehyde 3-phosphate dehydrogenase (phosphorylating): gapA (MP11Mi_32970).
(3) 3-Phospho-D-glyceroyl phosphate <=> 3-Phospho-D-glycerate. Reaction R01512.
(4) 3-Phospho-D-glycerate <=> 2-Phospho-D-glycerate. 2-Phospho-D-glycerate <=> 3-Phospho-D-glycerate (R01518, EC 5.4.2.11). Catalysed by 2,3-bisphosphoglycerate-dependent phosphoglycerate mutase: gpmA (MP11Mi_08140).
(5) 2-Phospho-D-glycerate <=> Phosphoenolpyruvate. Reaction R00658.
(6) Phosphoenolpyruvate => Pyruvate. ATP + Pyruvate <=> ADP + Phosphoenolpyruvate (R00200, EC 2.7.1.40). Catalysed by pyruvate kinase: pyk (MP11Mi_29220).

[Glycine cleavage system (module M00621, partly present)]
(1) Glycine + Lipoylprotein => [Protein]-S8-aminomethyldihydrolipoyllysine + CO2. Reaction R03425.
(2) [Protein]-S8-aminomethyldihydrolipoyllysine + Tetrahydrofolate <=> Dihydrolipoylprotein + 5,10-Methylenetetrahydrofolate + Ammonia (R04125, EC 2.1.2.10). Catalysed by glycine cleavage system T protein (aminomethyltransferase): gcvT (MP11Mi_27960).
(3) Dihydrolipoylprotein => Lipoylprotein. Dihydrolipoylprotein + NAD+ <=> Lipoylprotein + NADH + H+ (R03815, EC 1.8.1.4). Catalysed by dihydrolipoyl dehydrogenase: lpdC (MP11Mi_18330).
(4) From the substrate of step 2: Glycine + Tetrahydrofolate => Ammonia + 5,10-Methylenetetrahydrofolate. Glycine + Tetrahydrofolate + NAD+ <=> 5,10-Methylenetetrahydrofolate + Ammonia + CO2 + NADH + H+ (R01221, EC 1.4.1.27). Catalysed by dihydrolipoyl dehydrogenase: lpdC; glycine cleavage system T protein (aminomethyltransferase): gcvT.

[Pentose phosphate pathway, oxidative phase, glucose-6P => ribulose-5P (module M00006, partly present)]
(1) beta-D-Glucose 6-phosphate => D-Glucono-1,5-lactone 6-phosphate. Reaction R02736 or R10907.
(2) D-Glucono-1,5-lactone 6-phosphate => 6-Phospho-D-gluconate. Reaction R02035.
(3) 6-Phospho-D-gluconate => D-Ribulose 5-phosphate. 6-Phospho-D-gluconate + NADP+ <=> D-Ribulose 5-phosphate + CO2 + NADPH + H+ (R01528, EC 1.1.1.44). Catalysed by 6-phosphogluconate dehydrogenase: gndA (MP11Mi_09670). Alternatively: 6-Phospho-D-gluconate + NAD+ <=> D-Ribulose 5-phosphate + CO2 + NADH + H+ (R10221, EC 1.1.1.343). Catalysed by 6-phosphogluconate dehydrogenase: gndA.

[Further reactions]
Acetyl-CoA => Malonyl-CoA. ATP + Acetyl-CoA + HCO3- <=> ADP + Orthophosphate + Malonyl-CoA (R00742, EC 6.4.1.2). Catalysed by acetyl-CoA/propionyl-CoA carboxylase carboxyl transferase subunit: accD6 (MP11Mi_27550).
3-Hydroxypropionyl-CoA => Propenoyl-CoA. 3-Hydroxypropionyl-CoA <=> Propenoyl-CoA + H2O (R03045, EC 4.2.1.17). Catalysed by 3-hydroxyacyl-CoA dehydrogenase / enoyl-CoA hydratase / 3-hydroxybutyryl-CoA epimerase: fadJ_2 (MP11Mi_11090).
Propanoyl-CoA => (S)-Methylmalonyl-CoA. ATP + Propanoyl-CoA + HCO3- <=> ADP + Orthophosphate + (S)-Methylmalonyl-CoA (R01859, EC 6.4.1.3). Catalysed by acetyl-CoA/propionyl-CoA carboxylase carboxyl transferase subunit: accD6; propionyl-CoA/long-chain acyl-CoA carboxylase carboxyl transferase subunit: accD5_1 (MP11Mi_02400).
(R)-Methylmalonyl-CoA <=> Succinyl-CoA (R00833, EC 5.4.99.2). Catalysed by methylmalonyl-CoA mutase: mutB (MP11Mi_32380).
Fumarate <=> (S)-Malate. (S)-Malate <=> Fumarate + H2O (R01082, EC 4.2.1.2). Catalysed by fumarate hydratase, class II: fumC_1 (MP11Mi_04630), fumC_2 (MP11Mi_13650).
Crotonoyl-CoA <=> (S)-3-Hydroxybutanoyl-CoA. (S)-3-Hydroxybutanoyl-CoA <=> Crotonoyl-CoA + H2O (R03026, EC 4.2.1.17). Catalysed by 3-hydroxyacyl-CoA dehydrogenase / enoyl-CoA hydratase / 3-hydroxybutyryl-CoA epimerase: fadJ_2.
(S)-3-Hydroxybutanoyl-CoA <=> Acetoacetyl-CoA. (S)-3-Hydroxybutanoyl-CoA + NAD+ <=> Acetoacetyl-CoA + NADH + H+ (R01975, EC 1.1.1.35). Catalysed by 3-hydroxyacyl-CoA dehydrogenase / enoyl-CoA hydratase / 3-hydroxybutyryl-CoA epimerase: fadJ_2.
Succinate <=> Succinyl-CoA. ATP + Succinate + CoA <=> ADP + Orthophosphate + Succinyl-CoA (R00405, EC 6.2.1.5). Catalysed by succinyl-CoA synthetase alpha subunit: sucD (MP11Mi_21090); succinyl-CoA synthetase beta subunit: sucC (MP11Mi_21080).
D-Fructose 1,6-bisphosphate => D-Fructose 6-phosphate. D-Fructose 1,6-bisphosphate + H2O <=> D-Fructose 6-phosphate + Orthophosphate (R00762, EC 3.1.3.11). Catalysed by fructose-1,6-bisphosphatase II: glpX (MP11Mi_03980).
Pyruvate => Oxaloacetate. ATP + Pyruvate + HCO3- <=> ADP + Orthophosphate + Oxaloacetate (R00344, EC 6.4.1.1). Catalysed by pyruvate carboxylase: pycA (MP11Mi_14400).
2-Oxoglutarate <=> Isocitrate. Isocitrate + NADP+ <=> 2-Oxoglutarate + CO2 + NADPH + H+ (R00267, EC 1.1.1.42). Catalysed by isocitrate dehydrogenase: icd (MP11Mi_31170).
Hydrogen peroxide => Oxygen. 2 Hydrogen peroxide <=> Oxygen + 2 H2O (R00009, EC 1.11.1.6). Catalysed by catalase: katA (MP11Mi_12150).
Acetate => Acetyl-CoA. ATP + Acetate + CoA <=> AMP + Diphosphate + Acetyl-CoA (R00235, EC 6.2.1.1). Catalysed by acetyl-CoA synthetase: acsA_2 (MP11Mi_16930), acsA_5 (MP11Mi_30180).
10-Formyltetrahydrofolate => 5,10-Methenyltetrahydrofolate. 5,10-Methenyltetrahydrofolate + H2O <=> 10-Formyltetrahydrofolate + H+ (R01655, EC 3.5.4.9). Catalysed by methylenetetrahydrofolate dehydrogenase (NADP+) / methenyltetrahydrofolate cyclohydrolase: folD (MP11Mi_03060).
5,10-Methenyltetrahydrofolate => 5,10-Methylenetetrahydrofolate. 5,10-Methylenetetrahydrofolate + NADP+ <=> 5,10-Methenyltetrahydrofolate + NADPH (R01220, EC 1.5.1.5). Catalysed by methylenetetrahydrofolate dehydrogenase (NADP+) / methenyltetrahydrofolate cyclohydrolase: folD.
3-Oxopropanoate => Acetyl-CoA. 3-Oxopropanoate + CoA + NAD+ <=> Acetyl-CoA + CO2 + NADH + H+ (R00705, EC 1.2.1.18, 1.2.1.27). Catalysed by malonate-semialdehyde dehydrogenase (acetylating) / methylmalonate-semialdehyde dehydrogenase: bauC (MP11Mi_12130).
3-Oxopropanoate => Acetyl-CoA. 3-Oxopropanoate + CoA + NADP+ <=> Acetyl-CoA + CO2 + NADPH + H+ (R00706, EC 1.2.1.18). Catalysed by malonate-semialdehyde dehydrogenase (acetylating) / methylmalonate-semialdehyde dehydrogenase: bauC.
O-Phospho-L-serine => L-Serine. O-Phospho-L-serine + H2O <=> L-Serine + Orthophosphate (R00582, EC 3.1.3.3). Catalysed by phosphoserine phosphatase: serB2 (MP11Mi_25400).
D-Ribose 5-phosphate <=> 5-Phospho-alpha-D-ribose 1-diphosphate. ATP + D-Ribose 5-phosphate <=> AMP + 5-Phospho-alpha-D-ribose 1-diphosphate (R01049, EC 2.7.6.1). Catalysed by ribose-phosphate pyrophosphokinase: prs (MP11Mi_05510).
Isocitrate => Glyoxylate. Isocitrate <=> Succinate + Glyoxylate (R00479, EC 4.1.3.1). Catalysed by isocitrate/methylisocitrate lyase: aceA (MP11Mi_18440).
Pyruvate => Acetyl-CoA. Pyruvate + CoA + NAD+ <=> Acetyl-CoA + CO2 + NADH + H+ (R00209, EC 1.2.1.104). Catalysed by dihydrolipoyl dehydrogenase: lpdC.
2-Oxoglutarate => Succinyl-CoA. 2-Oxoglutarate + CoA + NAD+ <=> Succinyl-CoA + CO2 + NADH + H+ (R08549, EC 1.2.1.105). Catalysed by dihydrolipoyl dehydrogenase: lpdC.
L-Serine => Ammonia + Pyruvate. L-Serine <=> Pyruvate + Ammonia (R00220, EC 4.3.1.19). Catalysed by threonine dehydratase: ilvA (MP11Mi_28760).
Formaldehyde => Formate. S-(Hydroxymethyl)glutathione + NAD+ <=> S-Formylglutathione + NADH + H+ (R06983, EC 1.1.1.284). Catalysed by S-(hydroxymethyl)glutathione dehydrogenase / alcohol dehydrogenase: adhB_3 (MP11Mi_27500).

[Other genes on the map]
mmgF (MP11Mi_02570): methylisocitrate lyase [K03417; EC 4.1.3.30]

[Modules complete in this genome]
Citrate cycle, first carbon oxidation, oxaloacetate => 2-oxoglutarate (M00010)
PRPP biosynthesis, ribose-5P => PRPP (M00005)
